AGORA2 Helicobacter pylori GAM83Bi: Aminosugar metabolism
Organism: Helicobacter pylori GAM83Bi
6 reactions and 9 genes.
Reactions are grouped by the subsystem they have in other AGORA2 strains.

reaction | equation | compartment | EC | gene rule | PMID
Phosphoacetylglucosamine Mutase | N-acetyl-D-glucosamine 6-phosphate(2-) ⇌ N-Acetyl-D-glucosamine 1-phosphate | cytoplasm | 5.4.2.3 | HMPREF1427_RS08845 or WP_001966307.1 | -
UDP-N-Acetylglucosamine Diphosphorylase | N-Acetyl-D-glucosamine 1-phosphate + proton + UTP → Diphosphate + UDP-N-acetyl-alpha-D-glucosamine(2-) | cytoplasm | 2.7.7.23 | 1159055.3.1283_5_4.peg | -
UDP-N-acetylglucosamine acyltransferase | (R)-3-Hydroxytetradecanoyl-[acyl-carrier protein] + UDP-N-acetyl-alpha-D-glucosamine(2-) ⇌ acyl carrier protein + UDP-3-O-(3-hydroxytetradecanoyl)-N-acetylglucosamine | cytoplasm | 2.3.1.129 | WP_001965590.1 or HMPREF1427_RS06110 | -
UDP-N-acetylglucosamine 1-carboxyvinyltransferase (EC 2.5.1.7) | Phosphoenolpyruvate + UDP-N-acetyl-alpha-D-glucosamine(2-) ⇌ hydrogenphosphate + UDP-N-acetyl-3-O-(1-carboxyvinyl)-D-glucosamine | cytoplasm | 2.5.1.7 | HMPREF1427_RS07165 or WP_001965886.1 | -
CMP Sialic Acid Synthase | N-acetylneuraminate + CTP → CMP-N-acetyl-beta-neuraminate(2-) + Diphosphate | cytoplasm | 2.7.7.43 | HMPREF1427_RS09750 | -
Glutamine-Fructose-6-Phosphate Transaminase | D-Fructose 6-phosphate + L-glutamine → D-Glucosamine 6-phosphate + L-glutamate | cytoplasm | 2.6.1.16 | 1159055.3.291.peg | -

Genes: HMPREF1427_RS08845, WP_001966307.1, HMPREF1427_RS09750, 1159055.3.291.peg, WP_001965590.1, HMPREF1427_RS06110, HMPREF1427_RS07165, WP_001965886.1, 1159055.3.1283_5_4.peg